Pyrimidine synthesis in Escherichia coli O55 H7 str 3256 97
Subsystem of AGORA2 Escherichia coli O55 H7 str 3256 97, a genome-scale metabolic model of Escherichia coli O55 H7 str 3256 97, version 2.01. It holds 23 reactions and 17 genes.

1. Carbamoyl-Phosphate Synthase (Glutamine-Hydrolysing), EC 6.3.5.5
   2 ATP + L-glutamine + H2O + Bicarbonate → 2 ADP + Carbamoyl phosphate + L-glutamate + 2 H+ + phosphate  (cytosol)
   Genes: 926029.3.31_4.peg or 926029.3.32_1.peg

2. aspartate carbamoyltransferase, EC 2.1.3.2
   L-aspartate + Carbamoyl phosphate → N-Carbamoyl-L-aspartate + H+ + phosphate  (cytosol)
   Genes: 926029.3.3310_5.peg

3. Dihydroorotase, EC 3.5.2.3
   (S)-dihydroorotate + H2O ⇌ N-Carbamoyl-L-aspartate + H+  (cytosol)
   Genes: 926029.3.4218_6.peg

4. CTP Synthase (Glutamine), EC 6.3.4.2
   ATP + L-glutamine + H2O + UTP → ADP + CTP + L-glutamate + 2 H+ + phosphate  (cytosol)
   Genes: 926029.3.1521_19.peg

5. dihydoorotic acid dehydrogenase (quinone8), EC 1.3.5.2
   (S)-dihydroorotate + Ubiquinone-8 → Orotate + Ubiquinol-8  (cytosol)
   Genes: 926029.3.4072_7.peg

6. Orotidine-5-phosphate pyrophosphate phosphoribosyltransferase, EC 2.4.2.10
   Orotate + 5-Phospho-alpha-D-ribose 1-diphosphate → Orotidine 5-phosphate + Diphosphate  (cytosol)
   Genes: 926029.3.2613_13.peg

7. Orotidine-5-Phosphate Decarboxylase, EC 4.1.1.23
   H+ + Orotidine 5-phosphate → CO2 + UMP  (cytosol)
   Genes: 926029.3.4527_14.peg

8. dihydroorotic acid (menaquinone-8), EC 1.3.5.2
   (S)-dihydroorotate + Menaquinone 8 → Menaquinol 8 + Orotate  (cytosol)
   Genes: 926029.3.4072_7.peg

9. Uridine Kinase (ATP:Uridine), EC 2.7.1.213, 2.7.1.48
   ATP + Uridine → ADP + H+ + UMP  (cytosol)
   Genes: ECO7815_RS20685

10. cytidine kinase (dCTP:Cytidine), EC 2.7.1.48
   Cytidine + dCTP → CMP + dCDP + H+  (cytosol)
   Genes: ECO7815_RS20685

11. cytidine kinase (dUTP:Cytidine), EC 2.7.1.48
   Cytidine + dUTP → CMP + dUDP + H+  (cytosol)
   Genes: ECO7815_RS20685

12. cytidine kinase (dATP:Cytidine), EC 2.7.1.48
   Cytidine + dATP → CMP + dADP + H+  (cytosol)
   Genes: ECO7815_RS20685

13. cytidine kinase (dGTP:Cytidine), EC 2.7.1.48
   Cytidine + dGTP → CMP + dGDP + H+  (cytosol)
   Genes: ECO7815_RS20685

14. cytidine kinase (dTTP:Cytidine), EC 2.7.1.48
   Cytidine + dTTP → CMP + dTDP + H+  (cytosol)
   Genes: ECO7815_RS20685

15. uridine kinase (GTP:Uridine), EC 2.7.1.48
   GTP + Uridine → GDP + H+ + UMP  (cytosol)
   Genes: ECO7815_RS20685

16. uridine kinase (ITP:Uridine), EC 2.7.1.48
   ITP(3-) + Uridine → H+ + IDP(3-) + UMP  (cytosol)
   Genes: ECO7815_RS20685

17. uridine kinase (UTP:Uridine), EC 2.7.1.48
   Uridine + UTP → H+ + UDP + UMP  (cytosol)
   Genes: ECO7815_RS20685

18. uridine kinase (dCTP:Uridine), EC 2.7.1.48
   dCTP + Uridine → dCDP + H+ + UMP  (cytosol)
   Genes: ECO7815_RS20685

19. uridine kinase (dUTP:Uridine), EC 2.7.1.48
   dUTP + Uridine → dUDP + H+ + UMP  (cytosol)
   Genes: ECO7815_RS20685

20. uridine kinase (dATP:Uridine), EC 2.7.1.48
   dATP + Uridine → dADP + H+ + UMP  (cytosol)
   Genes: ECO7815_RS20685

21. uridine kinase (dGTP:Uridine), EC 2.7.1.48
   dGTP + Uridine → dGDP + H+ + UMP  (cytosol)
   Genes: ECO7815_RS20685

22. uridine kinase (dTTP:Uridine), EC 2.7.1.48
   dTTP + Uridine → dTDP + H+ + UMP  (cytosol)
   Genes: ECO7815_RS20685

23. yUMP synthetase, EC 4.2.1.70
   alpha-D-Ribose 5-phosphate + uracil ⇌ H2O + Pseudouridine 5-phosphate  (cytosol)
   Genes: (ECO7815_RS19405 and ECO7815_RS14445) or (ECO7815_RS03445 and ECO7815_RS03130 and ECO7815_RS18065 and ECO7815_RS02260 and ECO7815_RS23550 and ECO7815_RS20040)